TBepi4163 (celawson87/reverseEcology): Fatty acid biosynthesis
Organism: an organism or community that the file does not name
23 reactions and 30 genes.
The model file names no subsystems; reactions are grouped by the subsystem or pathway that their identifiers have in BiGG, VMH, KEGG or MetaCyc, so a group may be only a fragment of its pathway.

- NADH + H+ + (2E)-Hexadecenoyl-[acp] => NAD + hexadecanoyl-acp in the cytosol. Hexadecanoyl-[acyl-carrier protein]:malonyl-CoA (EC 1.3.1.9, 2.3.1.86), encoded by TBepi4163_CDS_2377.
- NADP + (R)-3-Hydroxyoctanoyl-[acyl-carrier protein] <=> NADPH + H+ + 3-oxooctanoyl-acp in the cytosol. (3R)-3-Hydroxyoctanoyl-[acyl-carrier-protein]:NADP+ oxidoreductase (EC 1.1.1.100, 2.3.1.85, 2.3.1.86), encoded by TBepi4163_CDS_1795 or TBepi4163_CDS_2018 or TBepi4163_CDS_1791 or TBepi4163_CDS_2214 or TBepi4163_CDS_2437 or TBepi4163_CDS_1654 or TBepi4163_CDS_1596 or TBepi4163_CDS_1689 or TBepi4163_CDS_1579 or TBepi4163_CDS_2252 or TBepi4163_CDS_1792 or TBepi4163_CDS_2195 or TBepi4163_CDS_2565 or TBepi4163_CDS_2511 or TBepi4163_CDS_1368 or TBepi4163_CDS_553 or TBepi4163_CDS_2563.
- NADP + HMA <=> NADPH + H+ + 3-oxotetradecanoyl-acp in the cytosol. (3R)-3-Hydroxytetradecanoyl-[acyl-carrier-protein]:NADP+ (EC 1.1.1.100, 2.3.1.85, 2.3.1.86), encoded by TBepi4163_CDS_1795 or TBepi4163_CDS_2018 or TBepi4163_CDS_1791 or TBepi4163_CDS_2214 or TBepi4163_CDS_2437 or TBepi4163_CDS_1654 or TBepi4163_CDS_1596 or TBepi4163_CDS_1689 or TBepi4163_CDS_1579 or TBepi4163_CDS_2252 or TBepi4163_CDS_1792 or TBepi4163_CDS_2195 or TBepi4163_CDS_2565 or TBepi4163_CDS_2511 or TBepi4163_CDS_1368 or TBepi4163_CDS_553 or TBepi4163_CDS_2563.
- NADH + H+ + (2E)-Dodecenoyl-[acp] => NAD + Dodecanoyl-ACP in the cytosol. Dodecanoyl-[acyl-carrier protein]:malonyl-CoA (EC 1.3.1.9, 2.3.1.86), encoded by TBepi4163_CDS_2377.
- H+ + Dodecanoyl-ACP + Malonyl-acyl-carrierprotein- => CO2 + 3-oxotetradecanoyl-acp + ACP in the cytosol. dodecanoyl-[acyl-carrier-protein]:malonyl-[acyl-carrier-protein] (EC 2.3.1.179, 2.3.1.180, 2.3.1.41), encoded by TBepi4163_CDS_1836 and TBepi4163_CDS_1598.
- Acetyl-CoA + ACP <=> CoA + Acetyl-ACP in the cytosol. acetyl-CoA:[acyl-carrier-protein] S-acetyltransferase (EC 2.3.1.179, 2.3.1.180, 2.3.1.38), encoded by TBepi4163_CDS_1836 and TBepi4163_CDS_1598.
- H+ + Malonyl-acyl-carrierprotein- + Acetyl-ACP => CO2 + Acetoacetyl-ACP + ACP in the cytosol. Acyl-[acyl-carrier-protein]:malonyl-[acyl-carrier-protein] (EC 2.3.1.179, 2.3.1.180, 2.3.1.41), encoded by TBepi4163_CDS_1836 and TBepi4163_CDS_1598.
- NADP + (R)-3-Hydroxybutanoyl-[acyl-carrier protein] <=> NADPH + H+ + Acetoacetyl-ACP in the cytosol. (3R)-3-Hydroxybutanoyl-[acyl-carrier protein]:NADP+ oxidoreductase (EC 1.1.1.100, 2.3.1.85, 2.3.1.86), encoded by TBepi4163_CDS_1795 or TBepi4163_CDS_2018 or TBepi4163_CDS_1791 or TBepi4163_CDS_2214 or TBepi4163_CDS_2437 or TBepi4163_CDS_1654 or TBepi4163_CDS_1596 or TBepi4163_CDS_1689 or TBepi4163_CDS_1579 or TBepi4163_CDS_2252 or TBepi4163_CDS_1792 or TBepi4163_CDS_2195 or TBepi4163_CDS_2565 or TBepi4163_CDS_2511 or TBepi4163_CDS_1368 or TBepi4163_CDS_553 or TBepi4163_CDS_2563.
- NADH + H+ + But-2-enoyl-[acyl-carrier protein] => NAD + Butyryl-ACP in the cytosol. Butyryl-[acyl-carrier protein]:malonyl-CoA (EC 1.3.1.9, 2.3.1.86), encoded by TBepi4163_CDS_2377.
- H+ + Butyryl-ACP + Malonyl-acyl-carrierprotein- => CO2 + 3-Oxohexanoyl-[acp] + ACP in the cytosol. butyryl-[acyl-carrier protein]:malonyl-[acyl-carrier-protein] (EC 2.3.1.179, 2.3.1.180, 2.3.1.41), encoded by TBepi4163_CDS_1836 and TBepi4163_CDS_1598.
- NADP + D-3-Hydroxyhexanoyl-[acp] <=> NADPH + H+ + 3-Oxohexanoyl-[acp] in the cytosol. (3R)-3-Hydroxyhexanoyl-[acyl-carrier-protein]:NADP+ oxidoreductase (EC 1.1.1.100, 2.3.1.85, 2.3.1.86), encoded by TBepi4163_CDS_1795 or TBepi4163_CDS_2018 or TBepi4163_CDS_1791 or TBepi4163_CDS_2214 or TBepi4163_CDS_2437 or TBepi4163_CDS_1654 or TBepi4163_CDS_1596 or TBepi4163_CDS_1689 or TBepi4163_CDS_1579 or TBepi4163_CDS_2252 or TBepi4163_CDS_1792 or TBepi4163_CDS_2195 or TBepi4163_CDS_2565 or TBepi4163_CDS_2511 or TBepi4163_CDS_1368 or TBepi4163_CDS_553 or TBepi4163_CDS_2563.
- NADP + D-3-Hydroxydodecanoyl-[acp] <=> NADPH + H+ + 3-oxododecanoyl-acp in the cytosol. (3R)-3-Hydroxydodecanoyl-[acyl-carrier-protein]:NADP+ oxidoreductase (EC 1.1.1.100, 2.3.1.85, 2.3.1.86), encoded by TBepi4163_CDS_1795 or TBepi4163_CDS_2018 or TBepi4163_CDS_1791 or TBepi4163_CDS_2214 or TBepi4163_CDS_2437 or TBepi4163_CDS_1654 or TBepi4163_CDS_1596 or TBepi4163_CDS_1689 or TBepi4163_CDS_1579 or TBepi4163_CDS_2252 or TBepi4163_CDS_1792 or TBepi4163_CDS_2195 or TBepi4163_CDS_2565 or TBepi4163_CDS_2511 or TBepi4163_CDS_1368 or TBepi4163_CDS_553 or TBepi4163_CDS_2563.
- NADP + R-3-hydroxypalmitoyl-acyl-carrierprotein- <=> NADPH + H+ + 3-oxohexadecanoyl-acp in the cytosol. (3R)-3-Hydroxypalmitoyl-[acyl-carrier-protein]:NADP+ oxidoreductase (EC 1.1.1.100, 2.3.1.85, 2.3.1.86), encoded by TBepi4163_CDS_1795 or TBepi4163_CDS_2018 or TBepi4163_CDS_1791 or TBepi4163_CDS_2214 or TBepi4163_CDS_2437 or TBepi4163_CDS_1654 or TBepi4163_CDS_1596 or TBepi4163_CDS_1689 or TBepi4163_CDS_1579 or TBepi4163_CDS_2252 or TBepi4163_CDS_1792 or TBepi4163_CDS_2195 or TBepi4163_CDS_2565 or TBepi4163_CDS_2511 or TBepi4163_CDS_1368 or TBepi4163_CDS_553 or TBepi4163_CDS_2563.
- NADH + H+ + (2E)-Octenoyl-[acp] => NAD + Octanoyl-ACP in the cytosol. Octanoyl-[acyl-carrier protein]:malonyl-CoA (EC 1.3.1.9, 2.3.1.86), encoded by TBepi4163_CDS_2377.
- H+ + Octanoyl-ACP + Malonyl-acyl-carrierprotein- => CO2 + 3-oxodecanoyl-acp + ACP in the cytosol. Octanoyl-[acyl-carrier protein]:malonyl-[acyl-carrier-protein] (EC 2.3.1.179, 2.3.1.180, 2.3.1.41), encoded by TBepi4163_CDS_1836 and TBepi4163_CDS_1598.
- NADP + (R)-3-Hydroxydecanoyl-[acyl-carrier protein] <=> NADPH + H+ + 3-oxodecanoyl-acp in the cytosol. (3R)-3-Hydroxydecanoyl-[acyl-carrier-protein]:NADP+ oxidoreductase (EC 1.1.1.100, 2.3.1.85, 2.3.1.86), encoded by TBepi4163_CDS_1795 or TBepi4163_CDS_2018 or TBepi4163_CDS_1791 or TBepi4163_CDS_2214 or TBepi4163_CDS_2437 or TBepi4163_CDS_1654 or TBepi4163_CDS_1596 or TBepi4163_CDS_1689 or TBepi4163_CDS_1579 or TBepi4163_CDS_2252 or TBepi4163_CDS_1792 or TBepi4163_CDS_2195 or TBepi4163_CDS_2565 or TBepi4163_CDS_2511 or TBepi4163_CDS_1368 or TBepi4163_CDS_553 or TBepi4163_CDS_2563.
- NADH + H+ + (2E)-Tetradecenoyl-[acp] => NAD + Myristoyl-ACP in the cytosol. Tetradecanoyl-[acyl-carrier protein]:malonyl-CoA (EC 1.3.1.9, 2.3.1.86), encoded by TBepi4163_CDS_2377.
- H+ + Myristoyl-ACP + Malonyl-acyl-carrierprotein- => CO2 + 3-oxohexadecanoyl-acp + ACP in the cytosol. Tetradecanoyl-[acyl-carrier protein]:malonyl-[acyl-carrier-protein] (EC 2.3.1.179, 2.3.1.180, 2.3.1.41), encoded by TBepi4163_CDS_1836 and TBepi4163_CDS_1598.
- NADH + H+ + (2E)-Hexenoyl-[acp] => NAD + Hexanoyl-ACP in the cytosol. Hexanoyl-[acyl-carrier protein]:malonyl-CoA (EC 1.3.1.9, 2.3.1.86), encoded by TBepi4163_CDS_2377.
- H+ + Hexanoyl-ACP + Malonyl-acyl-carrierprotein- => CO2 + 3-oxooctanoyl-acp + ACP in the cytosol. hexanoyl-[acyl-carrier protein]:malonyl-[acyl-carrier-protein] (EC 2.3.1.179, 2.3.1.180, 2.3.1.41), encoded by TBepi4163_CDS_1836 and TBepi4163_CDS_1598.
- ATP + CoA + H+ + Palmitate => PPi + AMP + Palmitoyl-CoA in the cytosol. Palmitate:CoA ligase (AMP-forming) (EC 6.2.1.3), encoded by TBepi4163_CDS_2083 or TBepi4163_CDS_1578 or TBepi4163_CDS_1523 or TBepi4163_CDS_2023 or TBepi4163_CDS_2042 or TBepi4163_CDS_1502 or TBepi4163_CDS_1900 or TBepi4163_CDS_1446 or TBepi4163_CDS_1618 or TBepi4163_CDS_2543.
- NADH + H+ + (2E)-Decenoyl-[acp] => NAD + Decanoyl-ACP in the cytosol. Decanoyl-[acyl-carrier protein]:malonyl-CoA (EC 1.3.1.9, 2.3.1.86), encoded by TBepi4163_CDS_2377.
- H+ + Decanoyl-ACP + Malonyl-acyl-carrierprotein- => CO2 + 3-oxododecanoyl-acp + ACP in the cytosol. Decanoyl-[acyl-carrier protein]:malonyl-[acyl-carrier-protein] (EC 2.3.1.179, 2.3.1.180, 2.3.1.41), encoded by TBepi4163_CDS_1836 and TBepi4163_CDS_1598.

Genes: TBepi4163_CDS_2377, TBepi4163_CDS_1795, TBepi4163_CDS_2018, TBepi4163_CDS_1791, TBepi4163_CDS_2214, TBepi4163_CDS_2437, TBepi4163_CDS_1654, TBepi4163_CDS_1596, TBepi4163_CDS_1689, TBepi4163_CDS_1579, TBepi4163_CDS_2252, TBepi4163_CDS_1792, TBepi4163_CDS_2195, TBepi4163_CDS_2565, TBepi4163_CDS_2511, TBepi4163_CDS_1368, TBepi4163_CDS_553, TBepi4163_CDS_2563, TBepi4163_CDS_1836, TBepi4163_CDS_1598, TBepi4163_CDS_2083, TBepi4163_CDS_1578, TBepi4163_CDS_1523, TBepi4163_CDS_2023, TBepi4163_CDS_2042, TBepi4163_CDS_1502, TBepi4163_CDS_1900, TBepi4163_CDS_1446, TBepi4163_CDS_1618, TBepi4163_CDS_2543